Nucleotide sugar metabolism in Escherichia coli KTE199
Subsystem of AGORA2 Escherichia coli KTE199, a genome-scale metabolic model of Escherichia coli KTE199, version 2.01. It holds 6 reactions and 14 genes.

- D-Glucose 1-phosphate + GTP + H+ → GDP-glucose + Diphosphate in the cytosol. GTP:alpha-D-glucose-1-phosphate guanylyltransferase, encoded by A159_RS11540 or A159_RS20025 or WP_000011612.1 or WP_000030749.1.
- CDP-3,6-dideoxy-D-glucose ⇌ CDP-3,6-dideoxy-D-mannose in the cytosol. CDP-3,6-dideoxy-D-glucose 2-epimerase, encoded by WP_001551962.1 or A159_RS07065.
- ADP + D-Glucose 1-phosphate + H+ ⇌ ADP alpha-D-glucoside(2-) + phosphate in the cytosol. ADP:glucose-1-phosphate adenylyltransferase, encoded by WP_001551550.1.
- dTTP + D-Glucose 1-phosphate + H+ → dTDP-glucose(2-) + Diphosphate in the cytosol. Glucose-1-Phosphate Thymidylyltransferase (EC 2.7.7.24), encoded by A159_RS07050 or WP_000676062.1 or A159_RS0126765.
- dTDP-glucose(2-) → dTDP-4-dehydro-6-deoxy-alpha-D-glucose(2-) + H2O in the cytosol. DTDPglucose 4, 6-Dehydratase (EC 4.2.1.46), encoded by WP_001551965.1 or A159_RS07055.
- ATP + alpha-D-Ribose 5-phosphate ⇌ ADP + H+ + D-Ribose 1,5-bisphosphate in the cytosol. ATP:D-ribose-5-phosphate 1-phosphotransferase, encoded by A159_RS18490 or WP_000068076.1.